AGORA 1.03 Staphylococcus hominis subsp. hominis C80: Naphthalene degradation
Organism: Staphylococcus hominis subsp. hominis C80
3 reactions and 1 gene.

reaction | equation | compartment | EC | gene rule | PMID
HSNOOX: salicylate,NADH:oxygen oxidoreductase | 4-Hydroxymethylsalicylate + 2 H+ + NADH + O2 <-> 4-Hydroxymethylcatechol + CO2 + H2O + NAD+ | cytosol | - | g.1455.peg.1900 | -
MCREAOOX: salicylate,NADH:oxygen oxidoreductase | 2 H+ + m-Cresotic acid + NADH + O2 -> 4-Methylcatechol + CO2 + H2O + NAD+ | cytosol | - | g.1455.peg.1900 | -
SNOOX: salicylate,NADH:oxygen oxidoreductase | 3-Methylsalicylate + 2 H+ + NADH + O2 -> 3-Methylcatechol + CO2 + H2O + NAD+ | cytosol | - | g.1455.peg.1900 | -